AGORA2 Escherichia coli O104 H4 str Ec11 9450: N-glycan degradation
Organism: Escherichia coli O104 H4 str Ec11 9450
7 reactions and 7 genes.

reaction | equation | compartment | EC | gene rule | PMID
CMP-N-acetylneuraminate:alpha-N-acetylneuraminyl-2,3-beta-D-galactoside alpha-2,8-N-acetylneuraminyltransferase | CMP-N-acetyl-beta-neuraminate(2-) + alpha-N-acetylneuraminosyl-(2->3)-beta-D-galactosyl-(1->4)-beta-D-glucosylceramide(1-) ⇌ CMP + GD3 + proton | cytosol | - | MO3_RS05425 or WP_000347235.1 | -
CMP-N-acetylneuraminate:alpha-N-acetylneuraminyl-2,3-beta-D-galactoside alpha-2,8-N-acetylneuraminyltransferase | alpha-N-Acetylneuraminyl-2,3-beta-D-galactosyl-R + CMP-N-acetyl-beta-neuraminate(2-) ⇌ alpha-N-Acetylneuraminyl-2,8-alpha-N-acetylneuraminyl-2,3-beta-D- galactosyl-R + CMP + proton | cytosol | - | WP_000347235.1 or MO3_RS05425 | -
Acylneuraminyl hydrolase | N-acetylneuraminate + GT1b ⇌ GQ1 + Water | cytosol | - | WP_000871517.1 | -
Acylneuraminyl hydrolase | N-acetylneuraminate + D-galactosyl-N-acylsphingosine + proton ⇌ N-Acetylneuraminyl-Galactosylceramide + Water | cytosol | - | WP_000871517.1 | -
beta-L-galactose-1-phosphate phosphohydrolase | D-galactopyranose 1-phosphate + Water ⇌ L-Galactose + hydrogenphosphate | cytosol | - | WP_001299673.1 | -
D-Galactosyl-N-acetyl-D-galactosaminyl-(N-acetylneuraminyl)-D- galactosyl-D-glucosylceramide galactohydrolase | ganglioside GM1 + Water ⇌ N-Acetyl-D-galactosaminyl-1,4-beta-N-acetylneuraminyl-2,3-alpha-D- galactosyl-1,4-beta-D-glucosylceramide + D-Galactose | cytosol | - | MO3_RS05760 | -
UDP-alpha-D-galactose:D-galactosyl-(1->4)-beta-D-glucosyl-R 3-beta-galactosyltransferase | D-Galactosyl-1,4-beta-D-glucosyl-R + UDP-D-galactose(2-) ⇌ D-Galactosyl-1,3-beta-D-galactosyl-1,4-beta-D-glucosyl-R + proton + UDP | cytosol | - | MO3_RS06575 or WP_000139667.1 | -

Genes: MO3_RS05425, WP_000347235.1, WP_000871517.1, WP_001299673.1, MO3_RS05760, MO3_RS06575, WP_000139667.1